One subsystem of The Consensus Genome-Scale Metabolic Model of Yeast (hongzhonglu/digital_cell_course), a genome-scale metabolic model of Saccharomyces cerevisiae S288C: 10 reactions and 10 genes.

1. 2-dehydropantoate 2-reductase, EC 1.1.1.169
   2-dehydropantoate + H+ + NADPH => (R)-pantoate + NADP(+)  (cytoplasm)
   Genes: PAN5
   KEGG R02472; MetaNetX MNXR97779

2. pantothenate synthase, EC 6.3.2.1
   (R)-pantoate + ATP + beta-alanine => (R)-pantothenate + AMP + diphosphate + H+  (cytoplasm)
   Genes: PAN6
   KEGG R02473; MetaNetX MNXR102345

3. pantothenate kinase, EC 2.7.1.33
   (R)-pantothenate + ATP => (R)-4'-phosphopantothenic acid + ADP + H+  (cytoplasm)
   Genes: CAB1
   KEGG R03018; MetaNetX MNXR103050

4. phosphopantothenate-cysteine ligase, EC 6.3.2.5
   (R)-4'-phosphopantothenic acid + CTP + L-cysteine => CMP + diphosphate + H+ + N-[(R)-4-phosphonopantothenoyl]-L-cysteine  (cytoplasm)
   Genes: CAB2
   KEGG R04231; MetaNetX MNXR103119

5. phosphopantothenoylcysteine decarboxylase, EC 4.1.1.36
   H+ + N-[(R)-4-phosphonopantothenoyl]-L-cysteine => CO2 + pantetheine 4'-phosphate  (cytoplasm)
   Genes: CAB3 and SIS2 and VHS3
   KEGG R03269; MetaNetX MNXR103098

6. pantetheine-phosphate adenylyltransferase, EC 2.7.7.3
   ATP + H+ + pantetheine 4'-phosphate => 3'-dephospho-CoA + diphosphate  (cytoplasm)
   Genes: CAB4
   Evidence: PMID 19266201
   KEGG R03035; MetaNetX MNXR95892

7. dephospho-CoA kinase
   3'-dephospho-CoA + ATP => ADP + CoA + H+  (cytoplasm)
   Genes: CAB5
   KEGG R00130; MetaNetX MNXR97762

8. 3-methyl-2-oxobutanoate hydroxymethyltransferase, EC 2.1.2.11
   3-methyl-2-oxobutanoate + 5,10-methylenetetrahydrofolate + H2O => 2-dehydropantoate + THF  (mitochondrion)
   Genes: ECM31
   KEGG R01226; MetaNetX MNXR101702

9. panthetheine-phosphate adenylyltransferase
   ATP + H+ + pantetheine 4'-phosphate => 3'-dephospho-CoA + diphosphate  (mitochondrion)
   KEGG R03035; MetaNetX MNXR95892

10. dephospho-CoA kinase, EC 2.7.1.24
   3'-dephospho-CoA + ATP => ADP + CoA + H+  (mitochondrion)
   Genes: CAB5
   KEGG R00130; MetaNetX MNXR97762

Genes: PAN5, ECM31, CAB5, CAB4, CAB1, PAN6, CAB2, CAB3, SIS2, VHS3

Subsystem: Pantothenate and coa biosynthesis